One subsystem of NP_bin_17_pep (JianfengLiu1/Biohydrogen_GEMs_iMeta), a genome-scale metabolic model of an organism or community that the file does not name: 3 reactions and 1 gene.
The model file names no subsystems; reactions are grouped by the subsystem or pathway that their identifiers have in BiGG, VMH, KEGG or MetaCyc, so a group may be only a fragment of its pathway.

1. Oxidative decarboxylation of acetolacate chemical
   (S)-2-Acetolactate + H+ + 0.5 O2 -> CO2 + Diacetyl + H2O  (cytosol)

2. Fumarate reductase / succinate dehydrogenase (irreversible) (periplasmic, membrane potential dissipating)
   2 H+ [periplasm] + Menaquinone 8 [cytosol] + Succinate [cytosol] -> Fumarate [cytosol] + 2 H+ [cytosol] + Menaquinol 8 [cytosol]
   MetaNetX MNXR99638

3. Pyruvate,phosphate dikinase., EC 2.7.9.1
   ATP + Phosphate + Pyruvate -> AMP + H+ + Phosphoenolpyruvate + Diphosphate  (cytosol)
   Genes: NP_bin_17_GM001750
   Rhea 10756, 10757; KEGG R00206; MetaNetX MNXR103107

Subsystem: Central Metabolism